Aminobenzoate degradation in Acinetobacter pittii ANC 4050
Subsystem of AGORA2 Acinetobacter pittii ANC 4050, a genome-scale metabolic model of Acinetobacter pittii ANC 4050, version 2.01. It holds 5 reactions and 8 genes.

1. 4 hydroxybenzoate carboxy lyase phenol forming
   4-hydroxybenzoate + proton <=> Carbon dioxide + Phenol  (cytosol)
   Genes: WP_016142714.1 or F931_RS18630
   MetaNetX MNXR7063

2. Aryl dialkyl phosphate hydrolase
   Aryl dialkyl phosphate + Water <=> Dialkyl phosphate + proton + Phenol  (cytosol)
   Genes: F931_RS10815 or WP_016141401.1

3. 4-Nitrophenyl phosphate phosphohydrolase, EC 3.1.3.1, 3.1.3.2, 3.1.3.41
   4-nitrophenyl phosphate(2-) + Water => proton + hydrogenphosphate + 4-Hydroxynitrobenzene, p-Nitrophenol  (cytosol)
   Genes: F931_RS15880
   MetaNetX MNXR6332

4. ATP:anthranilate N-adenylyltransferase
   anthranilate + ATP <=> N-Adenylylanthranilate + Diphosphate  (cytosol)
   Genes: F931_RS10165

5. Digallate acylhydrolase
   Digallate + Water <=> 2 Gallate + proton  (cytosol)
   Genes: WP_016140846.1 or WP_016140812.1